Fructose and mannose metabolism in Halorubrum lacusprofundi (strain ATCC 49239 / DSM 5036 / JCM 8891 / ACAM 34)
Subsystem of Path2Models BMID000000141623, a genome-scale metabolic model of Halorubrum lacusprofundi (strain ATCC 49239 / DSM 5036 / JCM 8891 / ACAM 34). It holds 9 reactions and 12 genes.
The model assigns no subsystems; reactions are grouped by the KEGG pathway of their KEGG reaction, so a group may be only a fragment of its pathway. Arrows are two-way because the pipeline did not curate directions.

1. D-fructose-1,6-bisphosphate D-glyceraldehyde-3-phosphate-lyase (glycerone-phosphate-forming), EC 4.1.2.13
   D-fructofuranose 1,6-bisphosphate(4-) ⇌ D-glyceraldehyde 3-phosphate + glycerone phosphate  (intracellular)
   Genes: HLAC_RS06320 or HLAC_RS12220 or MetaCyc_GIWW_1300_MONOMER or MetaCyc_GIWW_2513_MONOMER

2. D-glyceraldehyde-3-phosphate aldose-ketose-isomerase, EC 5.3.1.1
   glycerone phosphate ⇌ D-glyceraldehyde 3-phosphate  (intracellular)
   Genes: tpiA or MetaCyc_GIWW_700_MONOMER

3. D-Fructose 1-phosphate D-glyceraldehyde-3-phosphate-lyase, EC 4.1.2.13
   D-glyceraldehyde + glycerone phosphate ⇌ D-fructofuranose 1-phosphate(2-)  (intracellular)
   Genes: HLAC_RS06320 or HLAC_RS12220 or MetaCyc_GIWW_1300_MONOMER or MetaCyc_GIWW_2513_MONOMER

4. L-Fuculose-1-phosphate lactaldehyde-lyase, EC 4.1.2.17
   (S)-lactaldehyde + glycerone phosphate ⇌ L-fuculose 1-phosphate(2-)  (intracellular)
   Genes: HLAC_RS11270

5. D-Fructose-1,6-bisphosphate 1-phosphohydrolase, EC 3.1.3.11
   H2O + D-fructofuranose 1,6-bisphosphate(4-) ⇌ beta-D-fructofuranose 6-phosphate(2-) + phosphate  (intracellular)
   Genes: HLAC_RS12215 or MetaCyc_GIWW_2512_MONOMER

6. ATP:D-fructose 6-phosphotransferase, EC 2.7.1.1, 2.7.1.4
   H(+) + ADP + beta-D-fructofuranose 6-phosphate(2-) ⇌ beta-D-fructofuranose + ATP  (intracellular)
   Genes: HLAC_RS10745

7. ATP:D-fructose-6-phosphate 1-phosphotransferase, EC 2.7.1.11
   H(+) + D-fructofuranose 1,6-bisphosphate(4-) + ADP ⇌ ATP + beta-D-fructofuranose 6-phosphate(2-)  (intracellular)
   Genes: HLAC_RS12215

8. diphosphate:D-fructose-6-phosphate 1-phosphotransferase, EC 2.7.1.90
   H(+) + D-fructofuranose 1,6-bisphosphate(4-) + phosphate ⇌ diphosphate(3-) + beta-D-fructofuranose 6-phosphate(2-)  (intracellular)
   Genes: HLAC_RS12215

9. D-mannose 6-phosphate 1,6-phosphomutase, EC 5.4.2.8
   alpha-D-mannose 1-phosphate(2-) ⇌ D-mannopyranose 6-phosphate(2-)  (intracellular)
   Genes: glmM or MetaCyc_GIWW_2710_MONOMER

Genes: HLAC_RS06320, HLAC_RS12220, MetaCyc_GIWW_1300_MONOMER, MetaCyc_GIWW_2513_MONOMER, tpiA, MetaCyc_GIWW_700_MONOMER, HLAC_RS12215, MetaCyc_GIWW_2512_MONOMER, HLAC_RS10745, glmM, MetaCyc_GIWW_2710_MONOMER, HLAC_RS11270